One subsystem of B_producta (DriesClose/Validation-PaRMMoSaHN), a genome-scale metabolic model of an organism or community that the file does not name: 4 reactions and 24 genes.

- H2O + ATP => Phosphate + H+ + ADP in the cytosol. ATP phosphohydrolase (protein-secreting) (EC 7.1.2.2, 3.6.3.14), encoded by (OCPOBL_09845 and (OCPOBL_09855 or OCPOBL_16515 or OCPOBL_17580)) or OCPOBL_00865 or OCPOBL_00870 or OCPOBL_01850 or OCPOBL_01920 or OCPOBL_02400 or OCPOBL_02405 or OCPOBL_03790 or OCPOBL_08860 or OCPOBL_08865 or OCPOBL_10140 or OCPOBL_10145 or OCPOBL_10250 or OCPOBL_15060 or OCPOBL_16585 or OCPOBL_17610 or OCPOBL_24365 or OCPOBL_24370 or OCPOBL_25305 or OCPOBL_25310 or OCPOBL_28795.
- Prenol-45n teichoic acid + Peptidoglycan polymer (n-1 subunits) <=> H+ + Undecaprenylphosphate + glycerol teichoic acid (n=45), linked, unsubstituted in the cytosol. Teichoic acid (unsubstituted) export (EC 7.5.2.4, 3.6.3.40), encoded by OCPOBL_01850 or OCPOBL_01920.
- Peptidoglycan polymer (n-1 subunits) + Prenol-45n teichoic acid-glucose substituted <=> H+ + Undecaprenylphosphate + glycerol teichoic acid (n=45), linked, glucose substituted in the cytosol. Teichoic acid (glucose substituted) export (EC 7.5.2.4, 3.6.3.40), encoded by OCPOBL_01850 or OCPOBL_01920.
- Peptidoglycan polymer (n-1 subunits) + Prenol-45n teichoic acid-alanine substituted <=> H+ + Undecaprenylphosphate + glycerol teichoic acid (n=45), linked, D-ala substituted in the cytosol. Teichoic acid (D-alanine substituted) export (EC 7.5.2.4, 3.6.3.40), encoded by OCPOBL_01850 or OCPOBL_01920.

Genes: OCPOBL_09845, OCPOBL_09855, OCPOBL_16515, OCPOBL_17580, OCPOBL_00865, OCPOBL_00870, OCPOBL_01850, OCPOBL_01920, OCPOBL_02400, OCPOBL_02405, OCPOBL_03790, OCPOBL_08860, OCPOBL_08865, OCPOBL_10140, OCPOBL_10145, OCPOBL_10250, OCPOBL_15060, OCPOBL_16585, OCPOBL_17610, OCPOBL_24365, OCPOBL_24370, OCPOBL_25305, OCPOBL_25310, OCPOBL_28795

Subsystem: poly(ribitol phosphate) wall teichoic acid biosynthesis I (B. subtilis)